# Cardiolipin Biosynthesis CL(i-14:0/i-19:0/i-19:0/20:0) (PW554095)

Organism: Mus musculus
Category: Metabolic
Propagated by homology from PW495831

## Description
Cardiolipin (CL) is an important component of the inner mitochondrial membrane where it constitutes about 20% of the total lipid composition. It is essential for the optimal function of numerous enzymes that are involved in mitochondrial energy metabolism (Wikipedia). Cardiolipin biosynthesis occurs mainly in the mitochondria, but there also exists an alternative synthesis route for CDP-diacylglycerol that takes place in the endoplasmic reticulum. This second route may supplement this pathway. All membrane-localized enzymes are coloured dark green in the image. First, dihydroxyacetone phosphate (or glycerone phosphate) from glycolysis is used by the cytosolic enzyme glycerol-3-phosphate dehydrogenase [NAD(+)] to synthesize sn-glycerol 3-phosphate. Second, the mitochondrial outer membrane enzyme glycerol-3-phosphate acyltransferase esterifies an acyl-group to the sn-1 position of sn-glycerol 3-phosphate to form 1-acyl-sn-glycerol 3-phosphate (lysophosphatidic acid or LPA). Third, the enzyme 1-acyl-sn-glycerol-3-phosphate acyltransferase converts LPA into phosphatidic acid (PA or 1,2-diacyl-sn-glycerol 3-phosphate) by esterifying an acyl-group to the sn-2 position of the glycerol backbone. PA is then transferred to the inner mitochondrial membrane to continue cardiolipin synthesis. Fourth, magnesium-dependent phosphatidate cytidylyltransferase catalyzes the conversion of PA into CDP-diacylglycerol. Fifth, CDP-diacylglycerol--glycerol-3-phosphate 3-phosphatidyltransferase synthesizes phosphatidylglycerophosphate (PGP). Sixth, phosphatidylglycerophosphatase and protein-tyrosine phosphatase dephosphorylates PGP to form phosphatidylglycerol (PG). Last, cardiolipin synthase catalyzes the synthesis of cardiolipin by transferring a phosphatidyl group from a second CDP-diacylglycerol to PG. It requires a divalent metal cation cofactor.

## Reactions among these elements
1. Dihydroxyacetone phosphate + NADH => Glycerol 3-phosphate + NAD; catalyst: Glycerol-3-phosphate dehydrogenase [NAD(+)], cytoplasmic (Gpd1)
2. Isotetradecanoyl-CoA + Glycerol 3-phosphate => Coenzyme A + LysoPA(i-14:0/0:0); catalyst: Glycerol-3-phosphate acyltransferase

## Proteins
Glycerol-3-phosphate dehydrogenase [NAD(+)], cytoplasmic (Gpd1, P13707); Glycerol-3-phosphate dehydrogenase [NAD(+)], cytoplasmic (Gpd1, Q5DTS5); 1-Acyl-sn-glycerol-3-phosphate acyltransferase epsilon (Agpat5, Q9D1E8); 1-acyl-sn-glycerol-3-phosphate acyltransferase epsilon (Agpat5, Q8CGN6); Phosphatidate cytidylyltransferase 2 (Cds2, Q99L43); Phosphatidate cytidylyltransferase 2 (Cds2, Q6NSU1); CDP-diacylglycerol--glycerol-3-phosphate 3-phosphatidyltransferase, mitochondrial (Pgs1, Q8BHF7); CDP-diacylglycerol--glycerol-3-phosphate 3-phosphatidyltransferase, mitochondrial (Pgs1, Q8R4R7); Phosphatidylglycerophosphatase and protein-tyrosine phosphatase 1 (Ptpmt1, Q66GT5); Phosphatidylglycerophosphatase and protein-tyrosine phosphatase 1 (Ptpmt1, Q9D622); Glycerol-3-phosphate acyltransferase; Cardiolipin synthase

## Genes in the diagram
Gpam, Crls1

## Metabolites
CDP-DG(i-14:0/i-19:0); Coenzyme A; Cytidine monophosphate; Cytidine triphosphate; Dihydroxyacetone phosphate; Glycerol 3-phosphate; Hydrogen Ion; Isononadecanoyl-CoA; Isotetradecanoyl-CoA; LysoPA(i-14:0/0:0); NAD; NADH; PG(16:0/16:0); Phosphate; Pyrophosphate; Water